One subsystem of Path2Models BMID000000140250, a genome-scale metabolic model of Bacillus anthracis str. Sterne: 4 reactions and 8 genes.
The model assigns no subsystems; reactions are grouped by the KEGG pathway of their KEGG reaction, so a group may be only a fragment of its pathway. Arrows are two-way because the pipeline did not curate directions.

1. D-alanine:D-alanine ligase (ADP-forming), EC 6.3.2.4
   H(+) + D-alanyl-D-alanine + ADP + phosphate <-> 2 D-alanine zwitterion + ATP  (intracellular)
   Genes: BAS0230 or BAS2435

2. D-Alanine:2-oxoglutarate aminotransferase, EC 2.6.1.21
   pyruvate + D-glutamate <-> D-alanine zwitterion + 2-oxoglutarate  (intracellular)
   Genes: BAS2100 or BAS5082

3. alanine racemase, EC 5.1.1.1
   D-alanine zwitterion <-> L-alanine zwitterion  (intracellular)
   Genes: BAS0238 or BAS1932

4. D-Alanine:poly(ribitol phosphate) ligase (AMP-forming), EC 6.1.1.13
   H(+) + diphosphate(3-) + AMP + O-D-alanyl-poly(ribitol phosphate) <-> D-alanine zwitterion + poly(ribitol phosphate) + ATP  (intracellular)
   Genes: BAS1285 or BAS1287

Subsystem: D-Alanine metabolism